Cardiolipin Biosynthesis CL(10:0/i-17:0/18:2(9Z,11Z)/i-19:0) (SMP0181918, PW183610)

Organism: Homo sapiens
Category: Metabolite Pathway / Metabolic

Reactions among these elements:
1. Dihydroxyacetone phosphate + NADH => Glycerol 3-phosphate + NAD; enzyme: Glycerol-3-phosphate dehydrogenase [NAD(+)], cytoplasmic (GPD1)
2. Decanoyl-CoA + Glycerol 3-phosphate => Coenzyme A + LysoPA(10:0/0:0); enzyme: Glycerol-3-phosphate acyltransferase (GPAM), glycerol-3-phosphate acyltransferase
3. LysoPA(10:0/0:0) + Isoheptadecanoyl-CoA => Coenzyme A + PA(10:0/i-17:0); enzyme: 1-Acyl-sn-glycerol-3-phosphate acyltransferase epsilon

Proteins:
Glycerol-3-phosphate dehydrogenase [NAD(+)], cytoplasmic (GPD1, P21695); 1-Acyl-sn-glycerol-3-phosphate acyltransferase epsilon (AGPAT5, Q9NUQ2); Phosphatidate cytidylyltransferase 2 (CDS2, O95674); CDP-diacylglycerol--glycerol-3-phosphate 3-phosphatidyltransferase, mitochondrial (PGS1, Q32NB8); Phosphatidylglycerophosphatase and protein-tyrosine phosphatase 1 (PTPMT1, Q8WUK0); Cardiolipin synthase (CRLS1, Q9UJA2); Glycerol-3-phosphate acyltransferase

Genes in the diagram:
GPAM

Metabolites:
CDP-DG(18:2(9Z,11Z)/i-19:0); Coenzyme A; Cytidine monophosphate; Cytidine triphosphate; Decanoyl-CoA; Dihydroxyacetone phosphate; Glycerol 3-phosphate; Hydrogen Ion; Isoheptadecanoyl-CoA; LysoPA(10:0/0:0); NAD; NADH; PA(10:0/i-17:0); PG(16:0/16:0); Phosphate; Pyrophosphate; Water

Description:
Cardiolipin (CL) is an important component of the inner mitochondrial membrane where it constitutes about 20% of the total lipid composition. It is essential for the optimal function of numerous enzymes that are involved in mitochondrial energy metabolism (Wikipedia). Cardiolipin biosynthesis occurs mainly in the mitochondria, but there also exists an alternative synthesis route for CDP-diacylglycerol that takes place in the endoplasmic reticulum. This second route may supplement this pathway. All membrane-localized enzymes are coloured dark green in the image. First, dihydroxyacetone phosphate (or glycerone phosphate) from glycolysis is used by the cytosolic enzyme glycerol-3-phosphate dehydrogenase [NAD(+)] to synthesize sn-glycerol 3-phosphate. Second, the mitochondrial outer membrane enzyme glycerol-3-phosphate acyltransferase esterifies an acyl-group to the sn-1 position of sn-glycerol 3-phosphate to form 1-acyl-sn-glycerol 3-phosphate (lysophosphatidic acid or LPA). Third, the enzyme 1-acyl-sn-glycerol-3-phosphate acyltransferase converts LPA into phosphatidic acid (PA or 1,2-diacyl-sn-glycerol 3-phosphate) by esterifying an acyl-group to the sn-2 position of the glycerol backbone. PA is then transferred to the inner mitochondrial membrane to continue cardiolipin synthesis. Fourth, magnesium-dependent phosphatidate cytidylyltransferase catalyzes the conversion of PA into CDP-diacylglycerol. Fifth, CDP-diacylglycerol--glycerol-3-phosphate 3-phosphatidyltransferase synthesizes phosphatidylglycerophosphate (PGP). Sixth, phosphatidylglycerophosphatase and protein-tyrosine phosphatase dephosphorylates PGP to form phosphatidylglycerol (PG). Last, cardiolipin synthase catalyzes the synthesis of cardiolipin by transferring a phosphatidyl group from a second CDP-diacylglycerol to PG. It requires a divalent metal cation cofactor.

References:
PMID 16678169, PMID 21173190, PMID 22409430, PMID 18238778, PMID 16460752, PMID 24549054, PMID 7772607, PMID 14702039, PMID 17974005